Glutathione metabolism in Saccharomyces cerevisiae S288C
Subsystem of The Consensus Genome-Scale Metabolic Model of Yeast (hongzhonglu/digital_cell_course), a genome-scale metabolic model of Saccharomyces cerevisiae S288C. It holds 13 reactions and 23 genes.

reaction | equation | compartment | EC | gene rule | PMID
r_0552: hydrogen peroxide reductase (thioredoxin) | H+ + hydrogen peroxide + TRX1 => 2 H2O + TRX1 disulphide | peroxisome | 1.11.1.15 | (TRX2 [YGR209C] and AHP1 [YLR109W]) or (TRX1 [YLR043C] and AHP1 [YLR109W]) | 14640681
r_1039: thioredoxin reductase (NADPH) | NADPH + TRX1 disulphide => NADP(+) + TRX1 | mitochondrion | 1.8.1.7, 1.8.1.9 | (TRX3 [YCR083W] and TRR2 [YHR106W]) or (TRX3 [YCR083W] and GLR1 [YPL091W]) | 15701801
r_4199: Glutathione S-transferase 1 (EC 2.5.1.18) (GST-I) | RX + glutathione <=> HX + R-S-glutathione | endoplasmic reticulum | 2.5.1.18 | GTT1 [YIR038C] | -
r_4215: Cys-Gly metallodipeptidase DUG1 (EC 3.4.13.-) (Deficient in utilization of glutathione protein 1) (GSH degradosomal complex subunit DUG1) | H2O + R-S-Cysteinylglycine <=> L-glycine + S-Substituted L-cysteine | cytoplasm | 3.4.13.- | DUG1 [YFR044C] | -
r_0485: glutathione synthetase | ATP + L-gamma-glutamyl-L-cysteine + L-glycine => ADP + glutathione + H+ + phosphate | cytoplasm | 6.3.2.3 | GSH2 [YOL049W] | -
r_0483: glutathione peridoxase | 2 glutathione + hydrogen peroxide => glutathione disulfide + 2 H2O | cytoplasm | 1.11.1.15, 1.11.1.9 | URE2 [YNL229C] or GPX2 [YBR244W] or GRX1 [YCL035C] or GRX2 [YDR513W] or HYR1 [YIR037W] or GPX1 [YKL026C] | -
r_0481: glutathione oxidoreductase | glutathione disulfide + H+ + NADPH => 2 glutathione + NADP(+) | cytoplasm | 1.8.1.7 | (GRX1 [YCL035C] and GLR1 [YPL091W]) or (GRX3 [YDR098C] and GLR1 [YPL091W]) or (GRX2 [YDR513W] and GLR1 [YPL091W]) or (GRX4 [YER174C] and GLR1 [YPL091W]) | -
r_4188: Glutathione-specific gamma-glutamylcyclotransferase (Gamma-GCG) (EC 4.3.2.-) | glutathione => L-cysteinylglycine + 5-oxo-L-proline | cytoplasm | 4.3.2.- | GCG1 [YER163C] | -
r_4214: L-cysteinylglycine dipeptidase | H2O + L-cysteinylglycine <=> L-cysteine + L-glycine | cytoplasm | 3.4.13.- | DUG1 [YFR044C] | -
r_0460: gamma-glutamylcysteine synthetase | ATP + L-cysteine + L-glutamate => ADP + H+ + L-gamma-glutamyl-L-cysteine + phosphate | cytoplasm | 6.3.2.2 | GSH1 [YJL101C] | -
r_4752: S-adenosylmethioninamine:cadaverine 3-aminopropyltransferase | S-adenosylmethioninamine + cadaverine => 5'-S-methyl-5'-thioadenosine + H+ + aminopropylcadaverine | cytoplasm | 2.5.1.16 | SPE3 [YPR069C] or SPE4 [YLR146C] | -
r_0550: hydrogen peroxide reductase (thioredoxin) | H+ + hydrogen peroxide + TRX1 => 2 H2O + TRX1 disulphide | cytoplasm | 1.11.1.15 | (TSA2 [YDR453C] and TRX2 [YGR209C]) or (TSA2 [YDR453C] and TRX1 [YLR043C]) | 15210711
r_1038: thioredoxin reductase (NADPH) | NADPH + TRX1 disulphide => NADP(+) + TRX1 | cytoplasm | 1.8.1.9 | (TRR1 [YDR353W] and TRX2 [YGR209C]) or (TRR1 [YDR353W] and TRX1 [YLR043C]) or TRR1 [YDR353W] | -

Genes: GSH1, GRX1, GLR1, GRX3, GRX2, GRX4, URE2, GPX2, HYR1, GPX1, GSH2, TSA2, TRX2, TRX1, AHP1, TRR1, TRX3, TRR2, GCG1, GTT1, DUG1, SPE3, SPE4